Pathway: Metabolic pathways - Amycolatopsis sp. TNS106 (part 3 of 4)
KEGG pathway amys01100
Organism: Amycolatopsis sp. TNS106 (Prokaryotes > Bacteria > Actinomycetota > Amycolatopsis)
Derived from the reference map by orthology, which does not show that the pathway is active here.
Only part of this genome's gene assignments is listed here.

## Further reactions
* Urocanate <=> 4-Imidazolone-5-propanoate. 4-Imidazolone-5-propanoate <=> Urocanate + H2O (R02914, EC 4.2.1.49). Catalysed by urocanate hydratase: hutU (CVV72_22610).
* Pimeloyl-[acyl-carrier protein] <=> 8-Amino-7-oxononanoate. Pimeloyl-[acyl-carrier protein] + L-Alanine <=> 8-Amino-7-oxononanoate + Acyl-carrier protein + CO2 (R10124, EC 2.3.1.47). Catalysed by 8-amino-7-oxononanoate synthase: CVV72_40045.
* Pimeloyl-CoA <=> 8-Amino-7-oxononanoate. Pimeloyl-CoA + L-Alanine <=> 8-Amino-7-oxononanoate + CoA + CO2 (R03210, EC 2.3.1.47). Catalysed by 8-amino-7-oxononanoate synthase: CVV72_40045.
* Urate <=> 5-Hydroxyisourate. Urate + Oxygen + H2O <=> 5-Hydroxyisourate + Hydrogen peroxide (R02106, EC 1.7.3.3). Catalysed by urate oxidase: pucL (CVV72_39580).
* 5-Hydroxyisourate <=> 5-Hydroxy-2-oxo-4-ureido-2,5-dihydro-1H-imidazole-5-carboxylate. 5-Hydroxyisourate + H2O <=> 5-Hydroxy-2-oxo-4-ureido-2,5-dihydro-1H-imidazole-5-carboxylate (R06601, EC 3.5.2.17). Catalysed by 5-hydroxyisourate hydrolase: uraH (CVV72_39585).
* (S)-Allantoin <=> Allantoate. (S)-Allantoin + H2O <=> Allantoate (R02425, EC 3.5.2.5). Catalysed by allantoinase: allB (CVV72_39600).
* L-Threonine <=> 2-Oxobutanoate. L-Threonine <=> 2-Oxobutanoate + Ammonia (R00996, EC 4.3.1.19). Catalysed by threonine dehydratase: CVV72_32855.
* dUMP <=> dTMP. 5,10-Methylenetetrahydrofolate + dUMP + NADPH + H+ <=> Tetrahydrofolate + dTMP + NADP+ (R06613, EC 2.1.1.148). Catalysed by thymidylate synthase (FAD): thyX (CVV72_17970).
* dTMP <=> dTDP. ATP + dTMP <=> ADP + dTDP (R02094, EC 2.7.4.9). Catalysed by dTMP kinase: CVV72_31810, CVV72_35555.
* Chorismate <=> Anthranilate. Chorismate + Ammonia <=> Anthranilate + Pyruvate + H2O (R00985, EC 4.1.3.27). Catalysed by anthranilate synthase component I: CVV72_00450.
* Chorismate <=> Anthranilate. Chorismate + L-Glutamine <=> Anthranilate + Pyruvate + L-Glutamate (R00986, EC 4.1.3.27). Catalysed by anthranilate synthase component I: CVV72_00450.
* L-Tyrosine <=> 3-(4-Hydroxyphenyl)pyruvate. L-Tyrosine + 2-Oxoglutarate <=> 3-(4-Hydroxyphenyl)pyruvate + L-Glutamate (R00734, EC 2.6.1.1). Catalysed by aspartate aminotransferase: CVV72_25745.
* 4-Fumarylacetoacetate <=> Acetoacetate + Fumarate. Acetoacetate + Fumarate <=> 4-Fumarylacetoacetate + H2O (R01364, EC 3.7.1.2). Catalysed by fumarylacetoacetase: fahA (CVV72_02230).
* L-Aspartate <=> beta-Alanine. L-Aspartate <=> beta-Alanine + CO2 (R00489, EC 4.1.1.11). Catalysed by aspartate 1-decarboxylase: CVV72_32005.
* 3-Oxopropanoate <=> Acetyl-CoA. 3-Oxopropanoate + CoA + NAD+ <=> Acetyl-CoA + CO2 + NADH + H+ (R00705, EC 1.2.1.18, 1.2.1.27). Catalysed by malonate-semialdehyde dehydrogenase (acetylating) / methylmalonate-semialdehyde dehydrogenase: mmsA (CVV72_02425), mmsA (CVV72_18800).
* 3-Oxopropanoate <=> Acetyl-CoA. 3-Oxopropanoate + CoA + NADP+ <=> Acetyl-CoA + CO2 + NADPH + H+ (R00706, EC 1.2.1.18). Catalysed by malonate-semialdehyde dehydrogenase (acetylating) / methylmalonate-semialdehyde dehydrogenase: mmsA.
* O-Phospho-L-homoserine <=> L-Threonine. O-Phospho-L-homoserine + H2O <=> L-Threonine + Orthophosphate (R01466, EC 4.2.3.1). Catalysed by threonine synthase: CVV72_36490.
* N-Acylsphingosine <=> Sphingosine. N-Acylsphingosine + H2O <=> Fatty acid + Sphingosine (R01494, EC 3.5.1.23). Catalysed by neutral ceramidase: CVV72_09995.
* 2-Hydroxy-5-carboxymethylmuconate semialdehyde <=> 5-Carboxymethyl-2-hydroxymuconate. 2-Hydroxy-5-carboxymethylmuconate semialdehyde + NAD+ + H2O <=> 5-Carboxymethyl-2-hydroxymuconate + NADH + H+ (R04418, EC 1.2.1.60). Catalysed by 5-carboxymethyl-2-hydroxymuconic-semialdehyde dehydrogenase: hpaE (CVV72_06795).
* L-Ribulose 5-phosphate <=> D-Xylulose 5-phosphate (R05850, EC 5.1.3.4). Catalysed by L-ribulose-5-phosphate 4-epimerase: CVV72_06710.
* Acetoacetate <=> (R)-3-Hydroxybutanoate. (R)-3-Hydroxybutanoate + NAD+ <=> Acetoacetate + NADH + H+ (R01361, EC 1.1.1.30). Catalysed by 3-hydroxybutyrate dehydrogenase: CVV72_31600.
* dTDP-3,4-dioxo-2,6-dideoxy-D-glucose <=> dTDP-3-amino-2,3,6-trideoxy-4-keto-D-glucose. dTDP-3,4-dioxo-2,6-dideoxy-D-glucose + L-Glutamate <=> dTDP-3-amino-2,3,6-trideoxy-4-keto-D-glucose + 2-Oxoglutarate (R06631, EC 2.6.1.-). Catalysed by dTDP-3-amino-2,3,6-trideoxy-4-keto-D-glucose/dTDP-3-amino-3,4,6-trideoxy-alpha-D-glucose/dTDP-2,6-dideoxy-D-kanosamine transaminase: CVV72_32490.
* (8S)-3',8-Cyclo-7,8-dihydroguanosine 5'-triphosphate <=> Precursor Z. (8S)-3',8-Cyclo-7,8-dihydroguanosine 5'-triphosphate + H2O <=> Precursor Z + Diphosphate (R11372, EC 4.6.1.17). Catalysed by cyclic pyranopterin monophosphate synthase: moaC (CVV72_33160).
* Sarcosine <=> Glycine. Sarcosine + H2O + Oxygen <=> Glycine + Formaldehyde + Hydrogen peroxide (R00610, EC 1.5.3.1). Catalysed by sarcosine oxidase: CVV72_35565.
* L-Serine <=> Pyruvate. L-Serine <=> Pyruvate + Ammonia (R00220, EC 4.3.1.19). Catalysed by threonine dehydratase: CVV72_32855.
* L-Glutamate + L-Cysteine <=> gamma-L-Glutamyl-L-cysteine. ATP + L-Glutamate + L-Cysteine <=> ADP + Orthophosphate + gamma-L-Glutamyl-L-cysteine (R00894, EC 6.3.2.2). Catalysed by glutamate---cysteine ligase / carboxylate-amine ligase: CVV72_17015.
* L-Histidine <=> Hercynine. L-Histidine + 3 S-Adenosyl-L-methionine + H+ <=> Hercynine + 3 S-Adenosyl-L-homocysteine (R01169, EC 2.1.1.44). Catalysed by L-histidine Nalpha-methyltransferase: egtD (CVV72_09695).
* gamma-L-Glutamyl-S-(hercyn-2-yl)-L-cysteine S-oxide <=> S-(Hercyn-2-yl)-L-cysteine S-oxide. gamma-L-Glutamyl-S-(hercyn-2-yl)-L-cysteine S-oxide + H2O <=> S-(Hercyn-2-yl)-L-cysteine S-oxide + L-Glutamate (R11021, EC 3.5.1.118). Catalysed by gamma-glutamyl hercynylcysteine S-oxide hydrolase: egtC (CVV72_09700).
* Glycolipid 4 <=> Glycolipid 5. UDP-alpha-D-galactofuranose + Glycolipid 4 <=> UDP + Glycolipid 5 (R12080, EC 2.4.1.288). Catalysed by galactofuranosylgalactofuranosylrhamnosyl-N-acetylglucosaminyl-diphospho-decaprenol beta-1,5/1,6-galactofuranosyltransferase: CVV72_01285.
* Xanthosine 5'-phosphate <=> GMP. ATP + Xanthosine 5'-phosphate + Ammonia <=> AMP + Diphosphate + GMP (R01230, EC 6.3.5.2). Catalysed by GMP synthase (glutamine-hydrolysing): guaA (CVV72_25010).
* Xanthosine 5'-phosphate <=> GMP. ATP + Xanthosine 5'-phosphate + L-Glutamine + H2O <=> AMP + Diphosphate + GMP + L-Glutamate (R01231, EC 6.3.5.2). Catalysed by GMP synthase (glutamine-hydrolysing): guaA.
* N-Acetylputrescine <=> N4-Acetylaminobutanal. N-Acetylputrescine + H2O + Oxygen <=> N4-Acetylaminobutanal + Ammonia + Hydrogen peroxide (R04025, EC 1.4.3.4). Catalysed by monoamine oxidase: CVV72_21410, CVV72_37605.
* (R)-2-Methylmalate <=> 2-Methylmaleate. (R)-2-Methylmalate <=> 2-Methylmaleate + H2O (R03896, EC 4.2.1.35). Catalysed by 3-isopropylmalate/(R)-2-methylmalate dehydratase large subunit: leuC; 3-isopropylmalate/(R)-2-methylmalate dehydratase small subunit: leuD.
* 2-Methylmaleate <=> D-erythro-3-Methylmalate. 2-Methylmaleate + H2O <=> D-erythro-3-Methylmalate (R03898, EC 4.2.1.35). Catalysed by 3-isopropylmalate/(R)-2-methylmalate dehydratase large subunit: leuC; 3-isopropylmalate/(R)-2-methylmalate dehydratase small subunit: leuD.
* (S)-beta-Tyrosine <=> (S)-beta-Tyrosyl-[pcp]. ATP + (S)-beta-Tyrosine + Peptidyl-carrier protein <=> AMP + Diphosphate + (S)-beta-Tyrosyl-[pcp] (R11367, EC 6.2.1.-). Catalysed by (S)-beta-tyrosine adenylation enzyme: CVV72_40595.
* dTDP-3-oxo-4,6-dideoxy-D-glucose <=> dTDP-3-amino-3,4,6-trideoxy-D-glucose. dTDP-3-oxo-4,6-dideoxy-D-glucose + L-Glutamate <=> dTDP-3-amino-3,4,6-trideoxy-D-glucose + 2-Oxoglutarate (R06426, EC 2.6.1.106). Catalysed by dTDP-3-amino-2,3,6-trideoxy-4-keto-D-glucose/dTDP-3-amino-3,4,6-trideoxy-alpha-D-glucose/dTDP-2,6-dideoxy-D-kanosamine transaminase: CVV72_32490.
* dTDP-3-oxo-2,6-dideoxy-D-glucose <=> dTDP-2,6-dideoxy-D-kanosamine (R08928). Catalysed by dTDP-3-amino-2,3,6-trideoxy-4-keto-D-glucose/dTDP-3-amino-3,4,6-trideoxy-alpha-D-glucose/dTDP-2,6-dideoxy-D-kanosamine transaminase: CVV72_32490.
* L-Ornithine <=> L-Glutamate 5-semialdehyde. L-Ornithine + 2-Oxoglutarate <=> L-Glutamate 5-semialdehyde + L-Glutamate (R00667, EC 2.6.1.13). Catalysed by ornithine--oxo-acid transaminase: rocD (CVV72_15770).
* GMP <=> Guanosine. GMP + H2O <=> Guanosine + Orthophosphate (R01227, EC 3.1.3.5). Catalysed by 5'-nucleotidase: CVV72_33220.
* 4-Amino-5-hydroxymethyl-2-methylpyrimidine <=> 4-Amino-2-methyl-5-(phosphooxymethyl)pyrimidine. ATP + 4-Amino-5-hydroxymethyl-2-methylpyrimidine <=> ADP + 4-Amino-2-methyl-5-(phosphooxymethyl)pyrimidine (R03471, EC 2.7.1.49). Catalysed by hydroxymethylpyrimidine/phosphomethylpyrimidine kinase: thiD.
* Phenylpyruvate <=> L-Phenylalanine. L-Phenylalanine + 2-Oxoglutarate <=> Phenylpyruvate + L-Glutamate (R00694, EC 2.6.1.1). Catalysed by aspartate aminotransferase: CVV72_25745.
* Benzaldehyde <=> Benzoate. Benzaldehyde + NAD+ + H2O <=> Benzoate + NADH + H+ (R01419, EC 1.2.1.28). Catalysed by benzaldehyde dehydrogenase (NAD): CVV72_24290.
* CDP-diacylglycerol <=> Phosphatidylserine. CDP-diacylglycerol + L-Serine <=> CMP + Phosphatidylserine (R01800, EC 2.7.8.8). Catalysed by CDP-diacylglycerol---serine O-phosphatidyltransferase: pssA (CVV72_32955).
* dTDP-4-oxo-6-deoxy-D-glucose <=> dTDP-4-oxo-6-deoxy-D-allose (R06437, EC 5.1.3.27). Catalysed by dTDP-4-dehydro-6-deoxy-D-glucose 3-epimerase: CVV72_10920.
* L-Glutamate 5-semialdehyde <=> L-Glutamate. L-Glutamate 5-semialdehyde + NADP+ + H2O <=> L-Glutamate + NADPH + H+ (R13148, EC 1.2.1.88). Catalysed by 1-pyrroline-5-carboxylate dehydrogenase: pruA (CVV72_15860).
* O-Acetyl-L-serine + Hydrogen sulfide <=> L-Cysteine. O-Acetyl-L-serine + Hydrogen sulfide <=> L-Cysteine + Acetate (R00897, EC 2.5.1.47). Catalysed by cysteine synthase: CVV72_26330.
* UDP-N-acetyl-alpha-D-glucosamine <=> UDP-N-acetyl-D-mannosamine (R00420, EC 5.1.3.14). Catalysed by UDP-N-acetylglucosamine 2-epimerase (non-hydrolysing): CVV72_02050.
* UDP-alpha-D-galactose <=> UDP-alpha-D-galactofuranose (R00505, EC 5.4.99.9). Catalysed by UDP-galactopyranose mutase: glf (CVV72_27840).
* Hexadecanoic acid <=> Palmitoyl-CoA. ATP + Hexadecanoic acid + CoA <=> AMP + Palmitoyl-CoA + Diphosphate (R01280, EC 6.2.1.3). Catalysed by long-chain-fatty-acid---CoA ligase: CVV72_26465.
* Ubiquinone + NADH + H+ => Ubiquinol + NAD+. Ubiquinone + NADH + H+ + 4 H+ <=> Ubiquinol + NAD+ + 4 H+ (R11945, EC 7.1.1.2). Catalysed by NADH-quinone oxidoreductase subunit E: CVV72_26240; NADH-quinone oxidoreductase subunit F: CVV72_26235.
* 2-Oxoadipate <=> Glutaryl-CoA. 2-Oxoadipate + CoA + NAD+ <=> Glutaryl-CoA + CO2 + NADH + H+ (R01933, EC 1.2.1.-). Catalysed by dihydrolipoyl dehydrogenase: lpdA.
* 3-Oxostearoyl-[acp] <=> (3R)-3-Hydroxyoctadecanoyl-[acyl-carrier protein]. 3-Oxostearoyl-[acp] + NADPH + H+ <=> (3R)-3-Hydroxyoctadecanoyl-[acyl-carrier protein] + NADP+ (R07763, EC 1.1.1.100). Catalysed by 3-oxoacyl-[acyl-carrier protein] reductase: CVV72_27900, CVV72_29210.
* Retinol <=> Retinal. Retinol + NAD+ <=> Retinal + NADH + H+ (R02124, EC 1.1.1.1). Catalysed by alcohol dehydrogenase, propanol-preferring: CVV72_05010.
* Butanoyl-CoA <=> Crotonoyl-CoA. Butanoyl-CoA + NADP+ <=> Crotonoyl-CoA + NADPH + H+ (R09738, EC 1.3.1.86). Catalysed by crotonyl-CoA reductase: ccrA (CVV72_37485).
* 3-Oxopropanoate <=> beta-Alanine. beta-Alanine + 2-Oxoglutarate <=> 3-Oxopropanoate + L-Glutamate (R00908, EC 2.6.1.19). Catalysed by 4-aminobutyrate aminotransferase: CVV72_28015; 4-aminobutyrate aminotransferase / (S)-3-amino-2-methylpropionate transaminase / 5-aminovalerate transaminase: gabT.
* Propanoyl-CoA <=> 2-Methylacetoacetyl-CoA. Propanoyl-CoA + Acetyl-CoA <=> CoA + 2-Methylacetoacetyl-CoA (R00927, EC 2.3.1.16). Catalysed by acetyl-CoA acyltransferase: CVV72_16480, CVV72_22505.
* Propanoyl-CoA <=> Enzyme N6-(S-propyldihydrolipoyl)lysine. Propanoyl-CoA + Enzyme N6-(dihydrolipoyl)lysine <=> CoA + Enzyme N6-(S-propyldihydrolipoyl)lysine (R10998, EC 2.3.1.168). Catalysed by 2-oxoisovalerate dehydrogenase E2 component (dihydrolipoyl transacylase): CVV72_29765.
* Fumarate <=> L-Aspartate. L-Aspartate <=> Fumarate + Ammonia (R00490, EC 4.3.1.1). Catalysed by aspartate ammonia-lyase: aspA (CVV72_40380).
* L-Glutamate <=> L-Glutamine. L-Glutamine + H2O <=> L-Glutamate + Ammonia (R00256, EC 6.3.5.5). Catalysed by carbamoyl-phosphate synthase large subunit: carB.
* 2-Oxoglutarate <=> L-Glutamate. 2 L-Glutamate + NADP+ <=> L-Glutamine + 2-Oxoglutarate + NADPH + H+ (R00114, EC 1.4.1.13). Catalysed by glutamate synthase (NADPH) small chain: gltD.
* L-Glutamate <=> (S)-1-Pyrroline-5-carboxylate. (S)-1-Pyrroline-5-carboxylate + NAD+ + 2 H2O <=> L-Glutamate + NADH + H+ (R00707, EC 1.2.1.88). Catalysed by 1-pyrroline-5-carboxylate dehydrogenase: pruA.
* Glyoxylate <=> 2-Hydroxy-3-oxopropanoate. 2 Glyoxylate <=> 2-Hydroxy-3-oxopropanoate + CO2 (R00013, EC 4.1.1.47). Catalysed by tartronate-semialdehyde synthase: CVV72_06375.
* (4R)-4-Hydroxy-2-oxoglutarate <=> L-erythro-4-Hydroxyglutamate. L-erythro-4-Hydroxyglutamate + 2-Oxoglutarate <=> (4R)-4-Hydroxy-2-oxoglutarate + L-Glutamate (R05052, EC 2.6.1.1). Catalysed by aspartate aminotransferase: CVV72_25745.
* L-erythro-4-Hydroxyglutamate <=> L-1-Pyrroline-3-hydroxy-5-carboxylate. L-1-Pyrroline-3-hydroxy-5-carboxylate + NAD+ + 2 H2O <=> L-erythro-4-Hydroxyglutamate + NADH + H+ (R04444, EC 1.2.1.88). Catalysed by 1-pyrroline-5-carboxylate dehydrogenase: pruA.
* L-erythro-4-Hydroxyglutamate <=> L-1-Pyrroline-3-hydroxy-5-carboxylate. L-1-Pyrroline-3-hydroxy-5-carboxylate + NADP+ + 2 H2O <=> L-erythro-4-Hydroxyglutamate + NADPH + H+ (R04445, EC 1.2.1.88). Catalysed by 1-pyrroline-5-carboxylate dehydrogenase: pruA.
* L-erythro-4-Hydroxyglutamate <=> L-4-Hydroxyglutamate semialdehyde. L-erythro-4-Hydroxyglutamate + NADH + H+ <=> L-4-Hydroxyglutamate semialdehyde + NAD+ + H2O (R05051, EC 1.2.1.88). Catalysed by 1-pyrroline-5-carboxylate dehydrogenase: pruA.
* Acetate <=> Acetyl adenylate. ATP + Acetate <=> Diphosphate + Acetyl adenylate (R00316, EC 6.2.1.1). Catalysed by acetyl-CoA synthetase: CVV72_09880.
* Acetyl adenylate <=> Acetyl-CoA. Acetyl adenylate + CoA <=> AMP + Acetyl-CoA (R00236, EC 6.2.1.1). Catalysed by acetyl-CoA synthetase: CVV72_09880.
* Acetaldehyde <=> Acetate. Acetaldehyde + NADP+ + H2O <=> Acetate + NADPH + H+ (R00711, EC 1.2.1.-). Catalysed by aldehyde dehydrogenase: CVV72_34455.
* Acetyl phosphate <=> Acetate. Acetyl phosphate + H2O <=> Acetate + Orthophosphate (R00317, EC 3.6.1.7). Catalysed by acylphosphatase: CVV72_39435.
* Pyruvate <=> Acetyl-CoA. Pyruvate + CoA + NAD+ <=> Acetyl-CoA + CO2 + NADH + H+ (R00209, EC 1.2.1.104). Catalysed by pyruvate dehydrogenase E1 component subunit alpha: pdhA (CVV72_05410); pyruvate dehydrogenase E1 component: aceE (CVV72_40295); dihydrolipoyl dehydrogenase: lpdA.
* L-Cysteate <=> 3-Sulfopyruvate. L-Cysteate + 2-Oxoglutarate <=> 3-Sulfopyruvate + L-Glutamate (R02433, EC 2.6.1.1). Catalysed by aspartate aminotransferase: CVV72_25745.
* 3-Sulfinylpyruvate <=> 3-Sulfino-L-alanine. 3-Sulfino-L-alanine + 2-Oxoglutarate <=> 3-Sulfinylpyruvate + L-Glutamate (R02619, EC 2.6.1.1). Catalysed by aspartate aminotransferase: CVV72_25745.
* Sulfoacetaldehyde <=> Acetyl phosphate. Sulfoacetaldehyde + Orthophosphate <=> Acetyl phosphate + Sulfite (R05651, EC 2.3.3.15). Catalysed by sulfoacetaldehyde acetyltransferase: xsc (CVV72_04700).
* Mercaptopyruvate <=> L-Cysteine. L-Cysteine + 2-Oxoglutarate <=> Mercaptopyruvate + Glutamate (R00896, EC 2.6.1.1). Catalysed by aspartate aminotransferase: CVV72_25745.
* Phosphoenolpyruvate <=> Pyruvate. Nucleoside triphosphate + Pyruvate <=> NDP + Phosphoenolpyruvate (R02320, EC 2.7.1.40). Catalysed by pyruvate kinase: pyk.
* Phosphoenolpyruvate <=> Enolpyruvoyl-2-diphospho-5'-guanosine. Phosphoenolpyruvate + GTP <=> Enolpyruvoyl-2-diphospho-5'-guanosine + Diphosphate (R12646, EC 2.7.7.105). Catalysed by 2-phospho-L-lactate/phosphoenolpyruvate guanylyltransferase: cofC.
* Enolpyruvoyl-2-diphospho-5'-guanosine <=> Dehydro coenzyme F420-0. Enolpyruvoyl-2-diphospho-5'-guanosine + 7,8-Didemethyl-8-hydroxy-5-deazariboflavin <=> GMP + Dehydro coenzyme F420-0 (R12648, EC 2.7.8.28). Catalysed by LPPG:FO 2-phospho-L-lactate transferase: CVV72_23875.
* 2-Oxoglutarate <=> Succinyl-CoA. 2-Oxoglutarate + CoA + NAD+ <=> Succinyl-CoA + CO2 + NADH + H+ (R08549, EC 1.2.1.105). Catalysed by dihydrolipoyl dehydrogenase: lpdA; multifunctional 2-oxoglutarate metabolism enzyme: kgd (CVV72_35810).
* (3S)-Citramalyl-CoA <=> (S)-2-Methylmalate. Succinyl-CoA + (S)-2-Methylmalate <=> Succinate + (3S)-Citramalyl-CoA (R03154, EC 2.8.3.22). Catalysed by itaconate CoA-transferase: CVV72_03880.
* trans,trans-Farnesyl diphosphate <=> (1E,4S,5E,7R)-Germacra-1(10),5-dien-11-ol. trans,trans-Farnesyl diphosphate + H2O <=> (1E,4S,5E,7R)-Germacra-1(10),5-dien-11-ol + Diphosphate (R07647, EC 4.2.3.22). Catalysed by germacradienol/geosmin synthase: CVV72_32595.
* Succinate semialdehyde <=> 2,4-Dihydroxyhept-2-enedioate. Succinate semialdehyde + Pyruvate <=> 2,4-Dihydroxyhept-2-enedioate (R01647, EC 4.1.2.52). Catalysed by 4-hydroxy-2-oxoheptanedioate aldolase: CVV72_06780.
* 2-Methylprop-2-enoyl-CoA <=> (S)-3-Hydroxyisobutyryl-CoA. 2-Methylprop-2-enoyl-CoA + H2O <=> (S)-3-Hydroxyisobutyryl-CoA (R04224, EC 4.2.1.17). Catalysed by enoyl-CoA hydratase: CVV72_37690.
* (S)-Methylmalonate semialdehyde <=> Propanoyl-CoA. (S)-Methylmalonate semialdehyde + CoA + NAD+ <=> Propanoyl-CoA + CO2 + NADH + H+ (R00935, EC 1.2.1.27). Catalysed by malonate-semialdehyde dehydrogenase (acetylating) / methylmalonate-semialdehyde dehydrogenase: mmsA.
* (S)-Methylmalonate semialdehyde <=> L-3-Aminoisobutanoate. L-3-Aminoisobutanoate + 2-Oxoglutarate <=> (S)-Methylmalonate semialdehyde + L-Glutamate (R04188, EC 2.6.1.22). Catalysed by 4-aminobutyrate aminotransferase / (S)-3-amino-2-methylpropionate transaminase / 5-aminovalerate transaminase: gabT.
* 2-Methylpropanoyl-CoA <=> [Dihydrolipoyllysine-residue (2-methylpropanoyl)transferase] S-(2-methylpropanoyl)dihydrolipoyllysine. 2-Methylpropanoyl-CoA + Enzyme N6-(dihydrolipoyl)lysine <=> CoA + [Dihydrolipoyllysine-residue (2-methylpropanoyl)transferase] S-(2-methylpropanoyl)dihydrolipoyllysine (R02662, EC 2.3.1.168). Catalysed by 2-oxoisovalerate dehydrogenase E2 component (dihydrolipoyl transacylase): CVV72_29765.
* 2-Phenylacetamide <=> Phenylacetic acid. 2-Phenylacetamide + H2O <=> Phenylacetic acid + Ammonia (R02540, EC 3.5.1.4). Catalysed by amidase: CVV72_03405, CVV72_07165.
* L-Phenylalanine <=> 2-Phenylacetamide. L-Phenylalanine + Oxygen <=> 2-Phenylacetamide + CO2 (R00698, EC 1.11.1.21). Catalysed by catalase-peroxidase: katG (CVV72_06860), katG (CVV72_38350).
* Novobiocic acid <=> Demethyldecarbamoylnovobiocin. Novobiocic acid + dTDP-5-dimethyl-L-lyxose <=> Demethyldecarbamoylnovobiocin + dTDP (R06770, EC 2.4.1.302). Catalysed by L-demethylnoviosyl transferase: CVV72_40675.
* 3-(4-Hydroxyphenyl)pyruvate <=> (S)-4-Hydroxymandelate. 3-(4-Hydroxyphenyl)pyruvate + Oxygen <=> (S)-4-Hydroxymandelate + CO2 (R06632, EC 1.13.11.46). Catalysed by 4-hydroxymandelate synthase: hppD (CVV72_21515).
* 4-Hydroxyphenylacetate <=> 3,4-Dihydroxyphenylacetate. 4-Hydroxyphenylacetate + Oxygen + NADH + H+ <=> 3,4-Dihydroxyphenylacetate + NAD+ + H2O (R02698, EC 1.14.14.9). Catalysed by 4-hydroxyphenylacetate 3-monooxygenase: hpaB (CVV72_06825).
* Mandelonitrile <=> Prunasin. Prunasin + H2O <=> Mandelonitrile + D-Glucose (R02558, EC 3.2.1.21). Catalysed by beta-glucosidase: CVV72_24240; beta-glucosidase: CVV72_06655, CVV72_28580.
* Prunasin <=> Amygdalin. Prunasin + D-Glucose <=> Amygdalin + H2O (R02985, EC 3.2.1.21). Catalysed by beta-glucosidase: CVV72_24240; beta-glucosidase: CVV72_06655, CVV72_28580.
* Quercetin <=> Isoquercitrin. Isoquercitrin + H2O <=> Quercetin + beta-D-Glucose (R13065, EC 3.2.1.21). Catalysed by beta-glucosidase: CVV72_24240; beta-glucosidase: CVV72_06655, CVV72_28580.
* 4-Coumaryl alcohol <=> p-Hydroxyphenyl lignin (R04007, EC 1.11.1.21). Catalysed by catalase-peroxidase: katG.
* Coniferyl alcohol <=> Guaiacyl lignin (R02596, EC 1.11.1.21). Catalysed by catalase-peroxidase: katG.
* Sinapyl alcohol <=> Syringyl lignin (R03919, EC 1.11.1.21). Catalysed by catalase-peroxidase: katG.
* Itaconate <=> Itaconyl-CoA. Succinyl-CoA + Itaconate <=> Succinate + Itaconyl-CoA (R02407, EC 2.8.3.-). Catalysed by itaconate CoA-transferase: CVV72_03880.
* 2-Deoxy-5-keto-D-gluconic acid 6-phosphate <=> 2-Deoxy-5-keto-D-gluconic acid. 2-Deoxy-5-keto-D-gluconic acid + ATP <=> 2-Deoxy-5-keto-D-gluconic acid 6-phosphate + ADP (R05661, EC 2.7.1.92). Catalysed by 5-dehydro-2-deoxygluconokinase: iolC (CVV72_39330).
* D-Ribulose 5-phosphate <=> D-Ribulose. ATP + D-Ribulose <=> ADP + D-Ribulose 5-phosphate (R01526, EC 2.7.1.16). Catalysed by L-ribulokinase: araB (CVV72_06705).
* GDP <=> GTP. GTP + Pyruvate <=> GDP + Phosphoenolpyruvate (R00430, EC 2.7.1.40). Catalysed by pyruvate kinase: pyk.
* Guanine <=> GMP. GMP + Diphosphate <=> Guanine + 5-Phospho-alpha-D-ribose 1-diphosphate (R01229, EC 2.4.2.8). Catalysed by hypoxanthine phosphoribosyltransferase: hpt (CVV72_31925).
* Xanthine <=> Xanthosine 5'-phosphate. Xanthosine 5'-phosphate + Diphosphate <=> Xanthine + 5-Phospho-alpha-D-ribose 1-diphosphate (R02142, EC 2.4.2.8). Catalysed by hypoxanthine phosphoribosyltransferase: hpt.
* Xanthosine 5'-phosphate <=> Xanthosine. Xanthosine 5'-phosphate + H2O <=> Xanthosine + Orthophosphate (R02719, EC 3.1.3.5). Catalysed by 5'-nucleotidase: CVV72_33220.
* dGTP <=> dGMP. dGTP + H2O <=> dGMP + Diphosphate (R01855, EC 3.6.1.-). Catalysed by XTP/dITP diphosphohydrolase: rdgB (CVV72_36970).
* Deoxyguanosine <=> dGMP. dGMP + H2O <=> Deoxyguanosine + Orthophosphate (R01968, EC 3.1.3.5). Catalysed by 5'-nucleotidase: CVV72_33220.
* Tetrahydrofolate <=> 10-Formyltetrahydrofolate. 10-Formyltetrahydrofolate + H2O <=> Formate + Tetrahydrofolate (R00944, EC 3.5.1.10). Catalysed by formyltetrahydrofolate deformylase: purU (CVV72_26600).
* AMP <=> Adenine. AMP + Diphosphate <=> Adenine + 5-Phospho-alpha-D-ribose 1-diphosphate (R00190, EC 2.4.2.7). Catalysed by adenine phosphoribosyltransferase: CVV72_06165.
* dATP <=> dADP. dATP + Pyruvate <=> dADP + Phosphoenolpyruvate (R01138, EC 2.7.1.40). Catalysed by pyruvate kinase: pyk.
* dAMP <=> Deoxyadenosine. dAMP + H2O <=> Deoxyadenosine + Orthophosphate (R02088, EC 3.1.3.5). Catalysed by 5'-nucleotidase: CVV72_33220.
* Deoxyadenosine <=> Deoxyinosine. Deoxyadenosine + H2O <=> Deoxyinosine + Ammonia (R02556, EC 3.5.4.4). Catalysed by adenosine deaminase: add.
* Dimethyl sulfone <=> Methanesulfonic acid. Dimethyl sulfone + 2 Reduced FMN + 2 Oxygen <=> Methanesulfonic acid + Formaldehyde + 2 FMN + 2 H2O (R10203, EC 1.14.14.35). Catalysed by dimethylsulfone monooxygenase: sfnG (CVV72_23090).
* Cob(I)yrinate a,c diamide <=> Adenosyl cobyrinate a,c diamide. Cob(I)yrinate a,c diamide + ATP <=> Adenosyl cobyrinate a,c diamide + Triphosphate (R05220, EC 2.5.1.17). Catalysed by cob(I)alamin adenosyltransferase: cobO.
* 1-(5'-Phosphoribosyl)-5-amino-4-imidazolecarboxamide <=> 5-Amino-4-imidazolecarboxyamide. 1-(5'-Phosphoribosyl)-5-amino-4-imidazolecarboxamide + Diphosphate <=> 5-Amino-4-imidazolecarboxyamide + 5-Phospho-alpha-D-ribose 1-diphosphate (R04378, EC 2.4.2.7). Catalysed by adenine phosphoribosyltransferase: CVV72_06165.
* IMP <=> Hypoxanthine. IMP + Diphosphate <=> Hypoxanthine + 5-Phospho-alpha-D-ribose 1-diphosphate (R01132, EC 2.4.2.8). Catalysed by hypoxanthine phosphoribosyltransferase: hpt.
* 3-Methyl-2-oxobutanoic acid <=> L-Valine. L-Valine + H2O + NAD+ <=> 3-Methyl-2-oxobutanoic acid + Ammonia + NADH + H+ (R01434, EC 1.4.1.23). Catalysed by valine dehydrogenase (NAD+): CVV72_20325.
* 3-Methyl-2-oxobutanoic acid <=> [Dihydrolipoyllysine-residue (2-methylpropanoyl)transferase] S-(2-methylpropanoyl)dihydrolipoyllysine. 3-Methyl-2-oxobutanoic acid + Enzyme N6-(lipoyl)lysine <=> [Dihydrolipoyllysine-residue (2-methylpropanoyl)transferase] S-(2-methylpropanoyl)dihydrolipoyllysine + CO2 (R01701, EC 1.2.4.4). Catalysed by 2-oxoisovalerate dehydrogenase E1 component subunit alpha: pdhA; 2-oxoisovalerate dehydrogenase E1 component subunit beta: CVV72_29770.
* 2-Oxobutanoate <=> 2-(alpha-Hydroxypropyl)thiamine diphosphate. 2-Oxobutanoate + Thiamin diphosphate <=> 2-(alpha-Hydroxypropyl)thiamine diphosphate + CO2 (R10996, EC 1.2.4.4). Catalysed by 2-oxoisovalerate dehydrogenase E1 component subunit alpha: pdhA; 2-oxoisovalerate dehydrogenase E1 component subunit beta: CVV72_29770.
* 2-(alpha-Hydroxypropyl)thiamine diphosphate <=> Enzyme N6-(S-propyldihydrolipoyl)lysine. 2-(alpha-Hydroxypropyl)thiamine diphosphate + Enzyme N6-(lipoyl)lysine <=> Enzyme N6-(S-propyldihydrolipoyl)lysine + Thiamin diphosphate (R10997, EC 1.2.4.4). Catalysed by 2-oxoisovalerate dehydrogenase E1 component subunit alpha: pdhA; 2-oxoisovalerate dehydrogenase E1 component subunit beta: CVV72_29770.
* (S)-3-Methyl-2-oxopentanoic acid <=> [Dihydrolipoyllysine-residue (2-methylpropanoyl)transferase] S-(2-methylbutanoyl)dihydrolipoyllysine. (S)-3-Methyl-2-oxopentanoic acid + Enzyme N6-(lipoyl)lysine <=> [Dihydrolipoyllysine-residue (2-methylpropanoyl)transferase] S-(2-methylbutanoyl)dihydrolipoyllysine + CO2 (R04225, EC 1.2.4.4). Catalysed by 2-oxoisovalerate dehydrogenase E1 component subunit alpha: pdhA; 2-oxoisovalerate dehydrogenase E1 component subunit beta: CVV72_29770.
* (S)-2-Methylbutanoyl-CoA <=> [Dihydrolipoyllysine-residue (2-methylpropanoyl)transferase] S-(2-methylbutanoyl)dihydrolipoyllysine. (S)-2-Methylbutanoyl-CoA + Enzyme N6-(dihydrolipoyl)lysine <=> CoA + [Dihydrolipoyllysine-residue (2-methylpropanoyl)transferase] S-(2-methylbutanoyl)dihydrolipoyllysine (R03174, EC 2.3.1.168). Catalysed by 2-oxoisovalerate dehydrogenase E2 component (dihydrolipoyl transacylase): CVV72_29765.
* D-Fructose 1-phosphate <=> Glycerone phosphate. D-Fructose 1-phosphate <=> Glycerone phosphate + D-Glyceraldehyde (R02568, EC 4.1.2.13). Catalysed by fructose-bisphosphate aldolase, class II: CVV72_02485.
* alpha-D-Glucose 6-phosphate <=> alpha-D-Glucose. Protein N(pi)-phospho-L-histidine + D-Glucose <=> Protein histidine + alpha-D-Glucose 6-phosphate (R02738, EC 2.7.1.199). Catalysed by sugar PTS system EIIA component: CVV72_15510.
* CMP <=> Cytidine. CMP + H2O <=> Cytidine + Orthophosphate (R00511, EC 3.1.3.5). Catalysed by 5'-nucleotidase: CVV72_33220.
* Uracil <=> Cytosine. Cytosine + H2O <=> Uracil + Ammonia (R00974, EC 3.5.4.1). Catalysed by cytosine/creatinine deaminase: CVV72_14755.
* CDP <=> CMP. ATP + CMP <=> ADP + CDP (R00512, EC 2.7.4.25). Catalysed by CMP/dCMP kinase: CVV72_11110.
* dUDP <=> dUMP. ATP + dUMP <=> ADP + dUDP (R02098, EC 2.7.4.9). Catalysed by dTMP kinase: CVV72_31810, CVV72_35555.
* L-Lysine <=> (3S)-3,6-Diaminohexanoate (R00461, EC 5.4.3.2). Catalysed by lysine 2,3-aminomutase: CVV72_08090.
* Cadaverine <=> 5-Aminopentanal. Cadaverine + H2O + Oxygen <=> 5-Aminopentanal + Ammonia + Hydrogen peroxide (R06740, EC 1.4.3.21). Catalysed by primary-amine oxidase: CVV72_11695.
* Chitin <=> N-Acetyl-D-glucosamine. Chitin + H2O <=> N-Acetyl-D-glucosamine + Chitin (R01206, EC 3.2.1.14). Catalysed by chitinase: CVV72_15620, CVV72_16960.
* Chitin <=> Chitobiose. Chitin + H2O <=> Chitobiose + Chitin (R02334, EC 3.2.1.14). Catalysed by chitinase: CVV72_15620, CVV72_16960.
